Cysteine and methionine metabolism in Streptococcus pseudopneumoniae (strain IS7493)
Subsystem of Path2Models BMID000000141471, a genome-scale metabolic model of Streptococcus pseudopneumoniae (strain IS7493). It holds 36 reactions and 33 genes.
The model assigns no subsystems; reactions are grouped by the KEGG pathway of their KEGG reaction, so a group may be only a fragment of its pathway. Arrows are two-way because the pipeline did not curate directions.

reaction | equation | compartment | EC | gene rule | PMID
ATP:L-aspartate 4-phosphotransferase | ATP + L-aspartate(1-) <=> 4-phosphonato-L-aspartic acid(2-) + ADP | intracellular | 2.7.2.4 | SPPN_RS02600 or MetaCyc_GHLA_520_MONOMER | -
L-Aspartate-4-semialdehyde:NADP+ oxidoreductase (phosphorylating) | H(+) + 4-phosphonato-L-aspartic acid(2-) + NADPH <=> L-aspartate 4-semialdehyde + NADP(+) + phosphate | intracellular | 1.2.1.11 | SPPN_RS05055 or MetaCyc_GHLA_1009_MONOMER | -
L-Homoserine:NAD+ oxidoreductase | H(+) + NADH(2-) + L-aspartate 4-semialdehyde <=> L-homoserine zwitterion + NAD(+) | intracellular | 1.1.1.3 | SPPN_RS06615 | -
L-homoserine:NADP+ oxidoreductase | H(+) + L-aspartate 4-semialdehyde + NADPH <=> L-homoserine zwitterion + NADP(+) | intracellular | 1.1.1.3 | SPPN_RS06615 or MetaCyc_GHLA_1329_MONOMER | -
Succinyl-CoA:L-homoserine O-succinyltransferase | CoA + O-succinyl-L-homoserinate(1-) <=> L-homoserine zwitterion + succinyl-CoA(5-) | intracellular | 2.3.1.46 | metA | -
Acetyl-CoA:L-homoserine O-acetyltransferase | CoA + O-acetyl-L-homoserine zwitterion <=> acetyl-CoA(4-) + L-homoserine zwitterion | intracellular | 2.3.1.31 | - | -
acetyl-CoA:L-serine O-acetyltransferase | CoA + O-acetyl-L-serine zwitterion <=> acetyl-CoA(4-) + L-serine | intracellular | 2.3.1.30 | cysE or MetaCyc_GHLA_615_MONOMER | -
L-Serine hydro-lyase | 2-aminoacrylic acid + H2O <=> L-serine | intracellular | 4.3.1.17 | sdaAA or sdaAB | -
L-serine hydro-lyase (adding homocysteine; L-cystathionine-forming) | H2O + L-cystathionine dizwitterion <=> homocysteine zwitterion + L-serine | intracellular | 4.2.1.22 | MetaCyc_GHLA_2245_MONOMER | -
L-cystathionine L-homocysteine-lyase (deaminating; pyruvate-forming) | H2O + L-cystathionine dizwitterion <=> homocysteine zwitterion + NH4(+) + pyruvate | intracellular | 4.4.1.8 | SPPN_RS07355 or MetaCyc_GHLA_1479_MONOMER | -
5-Methyltetrahydropteroyltri-L-glutamate:L-homocysteine S-methyltransferase | homocysteine zwitterion + 5-methyltetrahydropteroyltri-L-glutamate(4-) <=> tetrahydropteroyltri-L-glutamate(4-) + L-methionine zwitterion | intracellular | 2.1.1.14 | metE or MetaCyc_GHLA_612_MONOMER | -
ATP:L-methionine S-adenosyltransferase | H2O + ATP + L-methionine zwitterion <=> diphosphate(3-) + S-adenosyl-L-methionine + phosphate | intracellular | 2.5.1.6 | metK or MetaCyc_GHLA_763_MONOMER | -
S-Adenosyl-L-methionine:DNA (cytosine-5-)-methyltransferase | H(+) + a DNA 5-methylcytosine + S-adenosyl-L-homocysteine <=> DNA-Cytosines + S-adenosyl-L-methionine | intracellular | 2.1.1.37 | dcm or MetaCyc_GHLA_1361_MONOMER | -
S-Adenosyl-L-methionine:L-homocysteine S-methyltransferase | H(+) + S-adenosyl-L-homocysteine + L-methionine zwitterion <=> homocysteine zwitterion + S-adenosyl-L-methionine | intracellular | 2.1.1.-, 2.1.1.10 | metE | -
S-adenosyl-L-methionine carboxy-lyase [(5-deoxy-5-adenosyl)(3-aminopropyl)methylsulfonium-forming] | H(+) + S-adenosyl-L-methionine <=> CO(2) + S-adenosylmethioninaminium | intracellular | 4.1.1.50 | - | -
S-adenosylmethioninamine:putrescine 3-aminopropyltransferase | H(+) + spermidine(3+) + 5'-S-methyl-5'-thioadenosine <=> putrescine + S-adenosylmethioninaminium | intracellular | 2.5.1.16 | speE or MetaCyc_GHLA_1281_MONOMER | -
S-adenosylmethioninamine:spermidine 3-aminopropyltransferase | H(+) + 5'-S-methyl-5'-thioadenosine + spermine(4+) <=> spermidine(3+) + S-adenosylmethioninaminium | intracellular | 2.5.1.16, 2.5.1.22 | speE | -
S-(5-deoxy-D-ribos-5-yl)-L-homocysteine homocysteine-lyase [(4S)-4,5-dihydroxypentan-2,3-dione-forming] | homocysteine zwitterion + (S)-4,5-dihydroxypentane-2,3-dione <=> S-(5-deoxy-D-ribos-5-yl)-L-homocysteine zwitterion | intracellular | 4.4.1.21 | SPPN_RS02315 or MetaCyc_GHLA_464_MONOMER | -
S-Adenosyl-L-homocysteine homocysteinylribohydrolase | adenine + S-(5-deoxy-D-ribos-5-yl)-L-homocysteine zwitterion <=> S-adenosyl-L-homocysteine + H2O | intracellular | 3.2.2.9 | SPPN_RS04950 or MetaCyc_GHLA_990_MONOMER | -
O4-succinyl-L-homoserine:hydrogen sulfide S-(3-amino-3-carboxypropyl)transferase | O-succinyl-L-homoserinate(1-) + hydrogen sulfide <=> homocysteine zwitterion + succinate(2-) | intracellular | 2.5.1.-, 2.5.1.48, 4.2.99.9 | SPPN_RS07360 | -
O-acetyl-L-homoserine acetate-lyase (L-homocysteine forming) | H(+) + thioredoxin + trioxidosulfanidosulfate(1-) + O-acetyl-L-homoserine zwitterion <=> homocysteine zwitterion + thioredoxin disulfide + acetate + HSO(3)(-) | intracellular | 2.5.1.49 | SPPN_RS07360 or SPPN_RS05815 | -
O3-acetyl-L-serine:hydrogen-sulfide 2-amino-2-carboxyethyltransferase | acetate + L-cysteine zwitterion <=> O-acetyl-L-serine zwitterion + hydrogen sulfide | intracellular | 2.5.1.47, 2.5.1.49, 2.5.1.65, 4.2.99.8 | SPPN_RS10295 or cysK or MetaCyc_GHLA_2245_MONOMER | -
O3-Acetyl-L-serine acetate-lyase (adding hydrogen sulfide) | H(+) + S-sulfo-L-cysteine + acetate <=> trioxidosulfanidosulfate(1-) + O-acetyl-L-serine zwitterion | intracellular | 2.5.1.47, 2.5.1.48 | MetaCyc_GHLA_2245_MONOMER | -
L-Cysteine hydrogen-sulfide-lyase (deaminating; pyruvate-forming) | H2O + L-cysteine zwitterion <=> H(+) + NH4(+) + pyruvate + hydrogen sulfide | intracellular | 4.1.99.1, 4.4.1.1, 4.4.1.8 | SPPN_RS07355 | -
O-acetyl-L-homoserine:hydrogen sulfide S-(3-amino-3-carboxypropyl)transferase | O-acetyl-L-homoserine zwitterion + hydrogen sulfide <=> homocysteine zwitterion + acetate | intracellular | 2.5.1.49, 4.2.99.10, 4.2.99.8 | SPPN_RS05815 or SPPN_RS07360 or MetaCyc_GHLA_1170_MONOMER | -
O-Acetyl-L-homoserine succinate-lyase (adding cysteine) | H(+) + acetate + L-cystathionine dizwitterion <=> L-cysteine zwitterion + O-acetyl-L-homoserine zwitterion | intracellular | 2.5.1.48, 2.5.1.49, 4.2.99.9 | SPPN_RS07360 | -
O-Succinyl-L-homoserine succinate-lyase (adding cysteine) | H(+) + succinate(2-) + L-cystathionine dizwitterion <=> L-cysteine zwitterion + O-succinyl-L-homoserinate(1-) | intracellular | 2.5.1.48, 4.2.99.9 | SPPN_RS07360 or MetaCyc_GHLA_1479_MONOMER | -
L-cystathionine cysteine-lyase (deaminating; 2-oxobutanoate-forming) | H2O + L-cystathionine dizwitterion <=> NH4(+) + 2-oxobutanoate + L-cysteine zwitterion | intracellular | 4.4.1.1 | MetaCyc_GHLA_2245_MONOMER | -
O-Succinyl-L-homoserine succinate-lyase (deaminating; 2-oxobutanoate-forming) | H(+) + H2O + O-succinyl-L-homoserinate(1-) <=> 2 H(+) + NH4(+) + 2-oxobutanoate + succinate(2-) | intracellular | 2.5.1.48, 4.2.99.9 | SPPN_RS07360 or MetaCyc_GHLA_1479_MONOMER | -
L-Cystine L-Cysteine-lyase (deaminating) | H2O + L-cystine zwitterion <=> NH4(+) + pyruvate + 3-disulfanyl-L-alanine zwitterion | intracellular | 4.4.1.1, 4.4.1.8 | SPPN_RS07355 | -
5-Methyltetrahydrofolate:L-homocysteine S-methyltransferase | L-methionine zwitterion + (6S)-5,6,7,8-tetrahydrofolate <=> homocysteine zwitterion + 5-methyltetrahydrofolate(2-) | intracellular | 2.1.1.13, 2.1.1.14 | metE | -
Trimethylaminoacetate:L-homosysteine S-methyltransferase | homocysteine zwitterion + betaine <=> N,N-dimethylglycine zwitterion + L-methionine zwitterion | intracellular | 2.1.1.5 | metE | -
3-Mercaptolactate:NAD+ oxidoreductase | H(+) + NADH(2-) + 3-mercaptopyruvate <=> NAD(+) + 3-Mercaptolactate | intracellular | 1.1.1.27 | SPPN_RS05830 | -
Methylthioadenosine methylthioribohydrolase | adenine + 5-S-methyl-5-thio-alpha-D-ribofuranose <=> 5'-S-methyl-5'-thioadenosine + H2O | intracellular | 3.2.2.16, 3.2.2.9 | SPPN_RS04950 | -
L-cysteate:2-oxoglutarate aminotransferase | 2-oxoglutarate + L-cysteate(1-) <=> 3-sulfonatopyruvate(2-) + L-glutamate | intracellular | 2.6.1.1 | MetaCyc_GHLA_1498_MONOMER | -
5-Methylthio-5-deoxy-D-ribose-1-phosphate ketol-isomerase | S-methyl-5-thio-alpha-D-ribose 1-phosphate(2-) <=> S-methyl-5-thio-D-ribulose 1-phosphate(2-) | intracellular | 5.3.1.23 | - | -

Genes: SPPN_RS02600, MetaCyc_GHLA_520_MONOMER, SPPN_RS05055, MetaCyc_GHLA_1009_MONOMER, SPPN_RS06615, MetaCyc_GHLA_1329_MONOMER, SPPN_RS04950, speE, MetaCyc_GHLA_1281_MONOMER, SPPN_RS07355, MetaCyc_GHLA_1479_MONOMER, metE, MetaCyc_GHLA_612_MONOMER, metK, MetaCyc_GHLA_763_MONOMER, dcm, MetaCyc_GHLA_1361_MONOMER, SPPN_RS02315, MetaCyc_GHLA_464_MONOMER, MetaCyc_GHLA_990_MONOMER, SPPN_RS07360, SPPN_RS10295, cysK, MetaCyc_GHLA_2245_MONOMER, cysE, MetaCyc_GHLA_615_MONOMER, sdaAA, sdaAB, SPPN_RS05830, metA, SPPN_RS05815, MetaCyc_GHLA_1170_MONOMER, MetaCyc_GHLA_1498_MONOMER